GDP-glucose biosynthesis in an organism or community that the file does not name
Subsystem of Rectum.out.p_ctg.gfa.seq.fa.len.linear.fa.bin.1282 (ParkinsonLab/ChickenGIT_modeling), a genome-scale metabolic model of an organism or community that the file does not name. It holds 5 reactions and 1 gene.
The model file names no subsystems; reactions are grouped by the subsystem or pathway that their identifiers have in BiGG, VMH, KEGG or MetaCyc, so a group may be only a fragment of its pathway.

1. alpha-D-Glucose 1-phosphate 1,6-phosphomutase (rxn00704_c0), EC 5.4.2.2, 2.7.5.1
   Glucose-1-phosphate <-> D-glucose-6-phosphate  (cytosol)
   Genes: Rectum_out_p_ctg_gfa_seq_fa_len_linear_f_305369_306673
   KEGG R08639; MetaNetX MNXR102548

2. D-Ribose 1,5-phosphomutase (rxn00778_c0), EC 5.4.2.2, 2.7.5.1
   Ribose 1-phosphate <-> ribose-5-phosphate  (cytosol)
   Genes: Rectum_out_p_ctg_gfa_seq_fa_len_linear_f_305369_306673
   MetaNetX MNXR106810

3. alpha-D-Hexose 1-phosphate 1,6-phosphomutase (rxn02379_c0), EC 5.4.2.2, 2.7.5.1
   alpha-D-Hexose 1-phosphate <-> alpha-D-Hexose 6-phosphate  (cytosol)
   Genes: Rectum_out_p_ctg_gfa_seq_fa_len_linear_f_305369_306673
   KEGG R03319; MetaNetX MNXR108091

4. alpha-D-glucose 1,6-phosphomutase (rxn12204_c0), EC 5.4.2.2, 2.7.5.1
   Glucose-1-phosphate <-> beta-D-Glucose 6-phosphate  (cytosol)
   Genes: Rectum_out_p_ctg_gfa_seq_fa_len_linear_f_305369_306673

5. D-Ribose 1,5-phosphomutase (rxn15115_c0), EC 5.4.2.2, 2.7.5.1
   Ribose 1-phosphate <-> alpha-D-Ribose 5-phosphate  (cytosol)
   Genes: Rectum_out_p_ctg_gfa_seq_fa_len_linear_f_305369_306673